AGORA2 Escherichia coli S88: Ubiquinone and other terpenoid-quinone biosynthesis
Organism: Escherichia coli S88
27 reactions and 17 genes.

1. oxidoreductase, EC 1.14.13.-
   2-Octaprenyl-3-methyl-6-methoxy-1,4-benzoquinone + NADPH + O2 -> H2O + NADP+ + 2-Octaprenyl-3-methyl-5-hydroxy-6-methoxy-1,4-benzoquinone  (cytosol)
   Genes: 585035.6.692_16.peg
   MetaNetX MNXR60025

2. 3-demethylubiquinone-9 3-o-methyltransferase, EC 2.1.1.64
   S-Adenosyl-L-methionine + 2-Octaprenyl-3-methyl-5-hydroxy-6-methoxy-1,4-benzoquinone <-> S-Adenosyl-L-homocysteine + Ubiquinone-8  (cytosol)
   Genes: 585035.6.2359_11.peg or 585035.6.2359_11.peg or 585035.6.4820_11.peg or 585035.6.4820_11.peg
   MetaNetX MNXR85363

3. S-adenosylmethione,2-demthylmenaquinone methyltransferase (menaquinone 7)
   S-Adenosyl-L-homocysteine + Menaquinol 7 + NADP+ -> 2-Demethylmenaquinone 7 + S-Adenosyl-L-methionine + NADPH  (cytosol)
   MetaNetX MNXR93929

4. 1,4-dihydroxy-2-naphthoate polyprenyltransferase, EC 2.5.1.74
   2-Demethylmenaquinone 7 + CO2 + NADH + Diphosphate -> 1,4-Dihydroxy-2-naphthoate + all-trans-Heptaprenyl diphosphate + NAD+  (cytosol)
   MetaNetX MNXR79883

5. 1,4-dihydroxy-2-naphthoate octaprenyltransferase
   1,4-Dihydroxy-2-naphthoate + all-trans-Octaprenyl diphosphate -> 2-Demethylmenaquinone 8 + CO2 + H+ + Diphosphate  (cytosol)
   Genes: 585035.6.4297.peg

6. S-adenosylmethione:2-demthylmenaquinone methyltransferase (menaquinone 8)
   2-Demethylmenaquinone 8 + S-Adenosyl-L-methionine <-> S-Adenosyl-L-homocysteine + H+ + Menaquinone 8  (cytosol)
   Genes: 585035.6.4202.peg
   MetaNetX MNXR68360

7. 1,4-dihydroxy-2-naphthoate octaprenyltransferase, EC 2.5.1.74
   1,4-Dihydroxy-2-naphthoate + H+ + all-trans-Octaprenyl diphosphate -> 2-Demethylmenaquinol 8 + CO2 + Diphosphate  (cytosol)
   MetaNetX MNXR55224

8. S-adenosylmethione:2-demthylmenaquinole methyltransferase (menaquinone 8), EC 2.1.1.163
   2-Demethylmenaquinol 8 + S-Adenosyl-L-methionine -> S-Adenosyl-L-homocysteine + H+ + Menaquinol 8  (cytosol)
   MetaNetX MNXR710

9. 3-Dimethylubiquinonol 3-methyltransferase, EC 2.1.1.64
   2-Octaprenyl-3-methyl-5-hydroxy-6-methoxy-1,4-benzoquinol + S-Adenosyl-L-methionine -> S-Adenosyl-L-homocysteine + H+ + Ubiquinol-8  (cytosol)
   MetaNetX MNXR1632

10. 2-octaprenyl-6-hydroxyphenol methylase, EC 2.1.1.222, 2.1.1.64
   2-Octaprenyl-6-hydroxyphenol + S-Adenosyl-L-methionine -> 2-Octaprenyl-6-methoxyphenol + S-Adenosyl-L-homocysteine + H+  (cytosol)
   Genes: 585035.6.2359_11.peg or 585035.6.2359_11.peg or 585035.6.4820_11.peg or 585035.6.4820_11.peg
   MetaNetX MNXR3953

11. 2-octaprenyl-6-methoxyphenol hydroxylase, EC 1.14.13.-
   2-Octaprenyl-6-methoxyphenol + O2 -> 2-Octaprenyl-6-methoxy-1,4-benzoquinone + H2O  (cytosol)
   Genes: 585035.6.3126.peg
   MetaNetX MNXR80794

12. 2-octaprenyl-6-methoxyphenol hydroxylase (anaerobic), EC 1.14.13.-
   2-Octaprenyl-6-methoxyphenol + 2 ATP + 3 H2O + NAD+ -> 2-Octaprenyl-6-methoxy-1,4-benzoquinol + 2 ADP + 3 H+ + NADH + 2 phosphate  (cytosol)

13. 2-Octaprenyl-6-methoxy-benzoquinol methylase, EC 2.1.1.201
   2-Octaprenyl-6-methoxy-1,4-benzoquinol + S-Adenosyl-L-methionine -> 2-Octaprenyl-3-methyl-6-methoxy- 1,4-benzoquinol + S-Adenosyl-L-homocysteine + H+  (cytosol)
   MetaNetX MNXR69584

14. 2-Octaprenyl-3-methyl-6-methoxy-1,4-benzoquinol hydroxylase (anaerobic), EC 1.14.13.-
   2-Octaprenyl-3-methyl-6-methoxy- 1,4-benzoquinol + 2 ATP + 3 H2O + NAD+ -> 2-Octaprenyl-3-methyl-5-hydroxy-6-methoxy-1,4-benzoquinol + 2 ADP + 3 H+ + NADH + 2 phosphate  (cytosol)
   MetaNetX MNXR69587

15. Chorismate pyruvate lyase, EC 4.1.3.40
   chorismate -> 4-hydroxybenzoate + Pyruvate  (cytosol)
   Genes: 585035.6.4412_1.peg
   MetaNetX MNXR1161

16. Hydroxybenzoate octaprenyltransferase, EC 2.5.1.39
   4-hydroxybenzoate + all-trans-Octaprenyl diphosphate -> 3-Octaprenyl-4-hydroxybenzoate + Diphosphate  (cytosol)
   Genes: 585035.6.4413_4.peg
   MetaNetX MNXR55621

17. Octaprenyl-hydroxybenzoate decarboxylase, EC 4.1.1.-
   3-Octaprenyl-4-hydroxybenzoate + H+ -> 2-Octaprenylphenol + CO2  (cytosol)
   Genes: 585035.6.4210_6.peg
   MetaNetX MNXR3978

18. 2-Octaprenylphenol hydroxylase (anaerobic)
   2-Octaprenylphenol + 2 ATP + 3 H2O + NAD+ -> 2-Octaprenyl-6-hydroxyphenol + 2 ADP + 3 H+ + NADH + 2 phosphate  (cytosol)
   MetaNetX MNXR3981

19. 2 succinyl 6 hydroxy 2 4 cyclohexadiene 1 carboxylate synthase, EC 4.2.99.20, 2.2.1.9
   2-Oxoglutarate + H+ + Isochorismate <-> 2-Succinyl-6-hydroxy-2,4-cyclohexadiene-1-carboxylate + CO2 + Pyruvate  (cytosol)
   MetaNetX MNXR27537

20. O-succinylbenzoate-CoA synthase, EC 4.2.1.-
   2-Succinyl-6-hydroxy-2,4-cyclohexadiene-1-carboxylate -> H2O + o-Succinylbenzoate  (cytosol)
   Genes: 585035.6.2393.peg
   MetaNetX MNXR4945

21. o-succinylbenzoate-CoA ligase, EC 6.2.1.26
   ATP + CoA + o-Succinylbenzoate -> AMP + Diphosphate + O-Succinylbenzoyl-CoA  (cytosol)
   Genes: 585035.6.2392.peg
   MetaNetX MNXR4944

22. 1,4-dihydroxy-2-naphthoyl-CoA synthase
   H+ + O-Succinylbenzoyl-CoA -> 1,4-Dihydroxy-2-naphthoyl-CoA + H2O  (cytosol)
   Genes: ECS88_RS13475

23. 1,4-dihydroxy-2-naphthoyl-CoA hydrolase
   1,4-Dihydroxy-2-naphthoyl-CoA + H2O -> CoA + 1,4-Dihydroxy-2-naphthoate + H+  (cytosol)
   Genes: 585035.6.1726.peg

24. naphthoate synthase, EC 4.1.3.36
   O-Succinylbenzoyl-CoA -> CoA + 1,4-Dihydroxy-2-naphthoate  (cytosol)
   Genes: 585035.6.2394.peg
   MetaNetX MNXR3857

25. isochorismate synthase, EC 5.4.99.6
   chorismate <-> Isochorismate  (cytosol)
   Genes: 585035.6.2397.peg
   MetaNetX MNXR3070

26. 2-succinyl-5-enolpyruvyl-6-hydroxy-3-cyclohexene-1-carboxylic-acid synthase, EC 2.2.1.9
   2-Oxoglutarate + H+ + Isochorismate -> 2-Succinyl-5-enolpyruvyl-6-hydroxy-3-cyclohexene-1-carboxylate + CO2  (cytosol)
   Genes: 585035.6.2396.peg
   MetaNetX MNXR57284

27. 2-succinyl-6-hydroxy-2,4-cyclohexadiene-1-carboxylate synthase, EC 4.2.99.20
   2-Succinyl-5-enolpyruvyl-6-hydroxy-3-cyclohexene-1-carboxylate -> 2-Succinyl-6-hydroxy-2,4-cyclohexadiene-1-carboxylate + Pyruvate  (cytosol)
   Genes: 585035.6.2395.peg
   MetaNetX MNXR57288

Genes: 585035.6.692_16.peg, 585035.6.3126.peg, 585035.6.4202.peg, 585035.6.4412_1.peg, 585035.6.4297.peg, ECS88_RS13475, 585035.6.2359_11.peg, 585035.6.4820_11.peg, 585035.6.4413_4.peg, 585035.6.2397.peg, 585035.6.1726.peg, 585035.6.2394.peg, 585035.6.4210_6.peg, 585035.6.2396.peg, 585035.6.2395.peg, 585035.6.2392.peg, 585035.6.2393.peg